One subsystem of SR (SysBioChalmers/EnzymeConstrained_humanModels), a genome-scale metabolic model of Homo sapiens: 18 reactions and 13 genes.

reaction | equation | compartment | EC | gene rule | PMID
HMR_4715 | ATP + pantetheine => ADP + H+ + phosphopantetheine | mitochondria | 2.7.1.33, 2.7.1.34 | PANK3 or PANK2 or PANK1 or PANK4 | 13163064, 15105273, 15659606
HMR_4734 | ATP + H+ + phosphopantetheine => dephospho-CoA + PPi | mitochondria | 2.7.7.3 | COASY | 11923312, 11994049, 13163064, 15893380
HMR_4058 | ATP + dephospho-CoA => ADP + CoA + H+ | mitochondria | 2.7.1.24 | COASY | 11923312, 11994049, 13163064, 15893380
HMR_4731 | (R)-4-phosphopantothenoyl-cysteine + ADP + H+ <=> ATP + N-pantothenoylcysteine | mitochondria | 2.7.1.33 | PANK3 or PANK2 or PANK1 or PANK4 | 10625688, 13630913, 15105273, 15659606, 16040613
HMR_4733 | (R)-4-phosphopantothenoyl-cysteine + H+ => CO2 + phosphopantetheine | mitochondria | 4.1.1.36 | PPCDC | 11923312, 13630913, 15893380, 4459135, 6061681
HMR_7731 | CoA + H2O => dephospho-CoA + Pi | lysosome | 3.1.3.2 | ACP2 | -
HMR_3871 | ATP + dephospho-CoA => ADP + CoA + H+ | cytosol | 2.7.1.24 | COASY | 11923312, 11994049, 13163064, 15893380
HMR_4498 | [ACP] + H2O => apo-[ACP] + H+ + phosphopantetheine | cytosol | 3.1.4.14 | - | 220505, 5671058
HMR_4500 | apo-[ACP] + CoA => [ACP] + H+ + PAP | cytosol | 2.7.8.- | AASDHPPT | 12815048, 4561013
HMR_4727 | ATP + H+ + phosphopantetheine <=> dephospho-CoA + PPi | cytosol | 2.7.7.3 | COASY | 11923312, 11994049, 13163064, 15893380
HMR_4732 | dephospho-CoA + H2O => AMP + 2 H+ + phosphopantetheine | cytosol | 3.6.1.9 | ENPP1 | 11579996, 11946484
HMR_4714 | ATP + pantetheine => ADP + H+ + phosphopantetheine | cytosol | 2.7.1.33, 2.7.1.34 | PANK3 or PANK2 or PANK1 or PANK4 | 13163064, 15105273, 15659606
HMR_4716 | H+ + N-pantothenoylcysteine => CO2 + pantetheine | cytosol | 4.1.1.30 | GCDH or SYCE2 | 13163064
HMR_4717 | H2O + pantetheine <=> cysteamine + pantothenate | cytosol | 3.5.1.92 | VNN2 | 13163064
HMR_4718 | ATP + pantothenate => ADP + D-4-phosphopantothenate + H+ | cytosol | 2.7.1.33 | PANK3 or PANK2 or PANK1 or PANK4 | 10625688, 11923312, 13630913, 15105273, 15659606, 15893380, 16040613, 17242360, 2995137, 2999132, 4337331, 7084227
HMR_4723 | CTP + cysteine + D-4-phosphopantothenate => (R)-4-phosphopantothenoyl-cysteine + CMP + H+ + PPi | cytosol | 6.3.2.5 | PPCS | 11923312, 12906824, 15893380
HMR_4725 | (R)-4-phosphopantothenoyl-cysteine + H+ => CO2 + phosphopantetheine | cytosol | 4.1.1.36 | PPCDC | 11923312, 13630913, 15893380, 4459135, 6061681
HMR_4730 | (R)-4-phosphopantothenoyl-cysteine + ADP + H+ <=> ATP + N-pantothenoylcysteine | cytosol | 2.7.1.33 | PANK3 or PANK2 or PANK1 or PANK4 | 10625688, 13630913, 15105273, 15659606, 16040613

Subsystem: Pantothenate and CoA biosynthesis